bin.57 (ParkinsonLab/Chicken_microbiome): bile acids 3-O-epimerization
Organism: an organism or community that the file does not name
4 reactions and 1 gene.

1. 3alpha-Hydroxy-5beta-cholanate:NAD+ oxidoreductase, EC 1.1.1.52
   NAD + Lithocholate <-> H+ + NADH + 3-Oxo-5beta-cholanate  (cytosol)
   Genes: k141_8653_1829_258

2. 3,7,12-trioxo-5beta-cholanate dehydrogenase, EC 1.1.1.52
   NAD + Cholate <-> H+ + NADH + (5beta,7alpha,12alpha)-7,12-dihydroxy-3-oxocholan-24-oate  (cytosol)
   Genes: k141_8653_1829_258

3. 3alpha-hydroxycholanate dehydrogenase (NAD+) utilizing DCA, EC 1.1.1.52
   NAD + Deoxycholate <-> H+ + NADH + (5beta,12alpha)-12-hydroxy-3-oxocholan-24-oate  (cytosol)
   Genes: k141_8653_1829_258

4. 3-alpha hydroxysteroid dehydrogenase, NAD+ dependent, EC 1.1.1.52
   NAD [cytosol] + Cholate [extracellular space] <-> H+ [cytosol] + NADH [cytosol] + (5beta,7alpha,12alpha)-7,12-dihydroxy-3-oxocholan-24-oate [extracellular space]
   Genes: k141_8653_1829_258